SRR9220228.asm1 (Gibbons-Lab/2021_microbiome_course_data): Glutathione metabolism
Organism: an organism or community that the file does not name
3 reactions and 4 genes.
The model file names no subsystems; reactions are grouped by the subsystem or pathway that their identifiers have in BiGG, VMH, KEGG or MetaCyc, so a group may be only a fragment of its pathway.

reaction | equation | compartment | EC | gene rule | PMID
Glutathione peroxidase | 2 Reduced glutathione + Hydrogen peroxide => Oxidized glutathione + 2 H2O | extracellular space | 1.11.1.9 | k141_425_6 | -
Glutathione peridoxase | 2 Reduced glutathione + Hydrogen peroxide => Oxidized glutathione + 2 H2O | cytosol | 1.11.1.9 | k141_221_53 or k141_425_6 or k141_484_73 | -
Glutathione hydralase (periplasmic) | Reduced glutathione + H2O => Cys Gly + L-Glutamate | cytosol | 3.4.19.13 | k141_116_74 | -

Genes: k141_425_6, k141_221_53, k141_484_73, k141_116_74